iEco1335_W3110 (cslavenc/allofbiologyateth): tRNA Charging
Organism: an organism or community that the file does not name
20 reactions and 22 genes.

reaction | equation | compartment | EC | gene rule | PMID
Alanyl-tRNA synthetase | tRNA(Ala) + ATP + L-Alanine => Diphosphate + AMP + L-Alanyl-tRNA(Ala) | cytosol | 6.1.1.7 | ECK2692 | -
Arginyl-tRNA synthetase | ATP + L-Arginine + tRNA(Arg) => Diphosphate + AMP + L-Arginyl-tRNA(Arg) | cytosol | 6.1.1.19 | ECK1877 | -
Asparaginyl-tRNA synthetase | L-Asparagine + ATP + tRNA(Asn) => Diphosphate + L-Asparaginyl-tRNA(Asn) + AMP | cytosol | 6.1.1.22 | ECK0921 | -
Aspartyl-tRNA synthetase | ATP + L-Aspartate + tRNA(Asp) => Diphosphate + AMP + L-Aspartyl-tRNA(Asp) | cytosol | 6.1.1.12 | ECK1867 | -
Cysteinyl-tRNA synthetase | ATP + tRNA(Cys) + L-Cysteine => Diphosphate + AMP + L-Cysteinyl-tRNA(Cys) | cytosol | 6.1.1.16 | ECK0519 | -
Glutaminyl-tRNA synthetase | tRNA(Gln) + ATP + L-Glutamine => AMP + L-Glutaminyl-tRNA(Gln) + Diphosphate | cytosol | 6.1.1.18 | ECK0668 | -
Glycyl-tRNA synthetase | Glycine + ATP + tRNA(Gly) => Glycyl-tRNA(Gly) + AMP + Diphosphate | cytosol | 6.1.1.14 | ECK3547 and ECK3548 | -
Histidyl-tRNA synthetase | tRNA(His) + ATP + L-Histidine => Diphosphate + AMP + L-Histidyl-tRNA(His) | cytosol | 6.1.1.21 | ECK2510 | -
Isoleucyl-tRNA synthetase | tRNA(Ile) + L-Isoleucine + ATP => L-Isoleucyl-tRNA(Ile) + Diphosphate + AMP | cytosol | 6.1.1.5 | ECK0027 | -
Leucyl-tRNA synthetase | ATP + L-Leucine + tRNA(Leu) => L-Leucyl-tRNA(Leu) + Diphosphate + AMP | cytosol | 6.1.1.4 | ECK0635 | -
Lysyl-tRNA synthetase | ATP + L-Lysine + tRNA(Lys) => L-Lysine-tRNA (Lys) + Diphosphate + AMP | cytosol | 6.1.1.6 | (ECK2885) or (ECK4123) | -
Methionyl-tRNA synthetase | ATP + tRNA(Met) + L-Methionine => Diphosphate + AMP + L-Methionyl-tRNA (Met) | cytosol | 6.1.1.10 | ECK2107 | -
Methionyl-tRNA formyltransferase | 10-Formyltetrahydrofolate + L-Methionyl-tRNA (Met) => 5,6,7,8-Tetrahydrofolate + N-Formylmethionyl-tRNA + H+ | cytosol | 2.1.2.9 | ECK3274 | -
Phenylalanyl-tRNA synthetase | tRNA(Phe) + L-Phenylalanine + ATP => L-Phenylalanyl-tRNA(Phe) + Diphosphate + AMP | cytosol | 6.1.1.20 | ECK1711 and ECK1712 | -
Prolyl-tRNA synthetase | tRNA(Pro) + ATP + L-Proline => L-Prolyl-tRNA(Pro) + Diphosphate + AMP | cytosol | 6.1.1.15 | ECK0194 | -
Seryl-tRNA synthetase | ATP + L-Serine + tRNA(Ser) => L-Seryl-tRNA(Ser) + AMP + Diphosphate | cytosol | 6.1.1.11 | ECK0884 | -
Seryl-tRNA synthetase (selenocystein) | ATP + L-Serine + tRNA(SeCys) => Diphosphate + AMP + Unnamed9 | cytosol | 6.1.1.11 | ECK0884 | -
selenocysteine synthase | Selenophosphate + Unnamed9 => L-Selenocysteinyl-tRNA(Sec) + Phosphate + H+ | cytosol | 2.9.1.1 | ECK3580 | -
Threonyl-tRNA synthetase | ATP + tRNA(Thr) + L-Threonine => Diphosphate + AMP + L-Threonyl-tRNA(Thr) | cytosol | 6.1.1.3 | ECK1717 | -
Tryptophanyl-tRNA synthetase | ATP + tRNA(Trp) + L-Tryptophan => AMP + Diphosphate + L-Tryptophanyl-tRNA(Trp) | cytosol | 6.1.1.2 | ECK3371 | -